bin40.mdl (vicru93/Community-scale-metabolic-modelling-in-AD): Phenylalanine metabolism
Organism: an organism or community that the file does not name
3 reactions and 12 genes.
The model file names no subsystems; reactions are grouped by the subsystem or pathway that their identifiers have in BiGG, VMH, KEGG or MetaCyc, so a group may be only a fragment of its pathway.

- NAD + CoA + Acetaldehyde <-> NADH + Acetyl-CoA + H+ in the cytosol. acetaldehyde:NAD+ oxidoreductase (CoA-acetylating) (EC 1.2.1.10), encoded by bin40.fa_assembly.RAST.CDS.1170 or (bin40.fa_assembly.RAST.CDS.1170 and bin40.fa_assembly.RAST.CDS.1653_mRNA and bin40.fa_assembly.RAST.CDS.148_mRNA and bin40.fa_assembly.RAST.CDS.1445 and bin40.fa_assembly.RAST.CDS.148 and bin40.fa_assembly.RAST.CDS.1653 and bin40.fa_assembly.RAST.CDS.1445_mRNA). Rhea 23291; KEGG R00228; MetaNetX MNXR95210.
- NAD + 4 H+ + (3S)-3-Hydroxyadipyl-CoA <-> NADH + 3-Oxoadipyl-CoA in the cytosol. (S)-3-hydroxyacyl-CoA:NAD+ oxidoreductase (EC 1.1.1.157, 1.1.1.35), encoded by bin40.fa_assembly.RAST.CDS.1204 and bin40.fa_assembly.RAST.CDS.1443. Rhea 34854; KEGG R06941; MetaNetX MNXR100555.
- 2-Oxoglutarate + L-Phenylalanine <-> L-Glutamate + Phenylpyruvate in the cytosol. L-Phenylalanine:2-oxoglutarate aminotransferase (EC 2.6.1.58, 2.6.1.1, 2.6.1.57, 2.6.1.5, 2.6.1.9), encoded by bin40.fa_assembly.RAST.CDS.951 or bin40.fa_assembly.RAST.CDS.951 or (bin40.fa_assembly.RAST.CDS.1384_mRNA and bin40.fa_assembly.RAST.CDS.1384). Rhea 25155; KEGG R00694; MetaNetX MNXR126234, MNXR138701.